Selenocompound metabolism in Lactiplantibacillus plantarum WCFS1
Subsystem of model_lp7 (SystemsBioinformatics/pub-data), a genome-scale metabolic model of Lactiplantibacillus plantarum WCFS1. It holds 10 reactions and 11 genes.

reaction | equation | compartment | EC | gene rule | PMID
001085: R03596 (Hydrogenselenide+3NADP++3H2O<=>Selenite+3NADPH+5H+) | 3 NADP+ + Hydrogen selenide + 3 H2O <-> 3 NADPH + Selenite + 5 H+ | C 00001 | - | lp_0761 | -
008999: R09367 (Selenite+4Glutathione+2H+<=>Selenodiglutathione+Glutathionedisulfide+3H2O) | 4 Glutathione + Selenite + 2 H+ <-> Selenodiglutathione + Glutathione disulfide + 3 H2O | C 00001 | - | - | -
009003: R09368 (Selenodiglutathione+Glutathione<=>Glutathioselenol+Glutathionedisulfide) | Selenodiglutathione + Glutathione <-> Glutathioselenol + Glutathione disulfide | C 00001 | - | - | -
000699: R04944 (O-Phosphorylhomoserine+L-Selenocysteine<=>L-Selenocystathionine+Orthophosphate) | L-Selenocysteine + O-Phosphorylhomoserine <-> L-Selenocystathionine + Orthophosphate | C 00001 | - | lp_0255 or lp_2634 | -
000701: R04941 (L-Selenocystathionine+H2O<=>Selenohomocysteine+Ammonia+Pyruvate) | L-Selenocystathionine + H2O <-> Selenohomocysteine + Pyruvate + Ammonia | C 00001 | - | lp_2751 or lp_2888 or lp_3517 | -
009012: R09365 (Selenohomocysteine+5-Methyltetrahydropteroyltri-L-glutamate<=>L-Selenomethionine+Tetrahydropteroyltri-L-glutamate) | 5-Methyltetrahydropteroyltri-L-glutamate + Selenohomocysteine <-> L-Selenomethionine + Tetrahydropteroyltri-L-glutamate | C 00001 | - | lp_2718 or lp_1375 or lp_1856 | -
002359: R04773 (ATP+L-Selenomethionine+tRNA(Met)<=>AMP+Diphosphate+Selenomethionyl-tRNA(Met)) | L-Selenomethionine + tRNA(Met) + ATP <-> AMP + Diphosphate + Selenomethionyl-tRNA(Met) | C 00001 | - | lp_0454 | -
000711: R04946 (O-Succinyl-L-homoserine+L-Selenocysteine<=>L-Selenocystathionine+Succinate) | L-Selenocysteine + O-Succinyl-L-homoserine <-> L-Selenocystathionine + Succinate | C 00001 | - | lp_2634 or lp_0255 | -
008840: R09372 (2NADPH+2H++Methylselenicacid<=>2NADP++2H2O+Methaneselenol) | Methylselenic acid + 2 NADPH + 2 H+ <-> Methaneselenol + 2 NADP+ + 2 H2O | C 00001 | - | lp_0761 | -
002750: R08219 (L-Seryl-tRNA(Sec)+Selenophosphoricacid<=>L-Selenocysteinyl-tRNA(Sec)+Orthophosphate) | Selenophosphoric acid + L-Seryl-tRNA(Sec) <-> L-Selenocysteinyl-tRNA(Sec) + Orthophosphate | C 00001 | - | lp_0251 | -